One subsystem of genome2 (anttonalberdi/metadeep), a genome-scale metabolic model of an organism or community that the file does not name: 4 reactions and 6 genes.
The model file names no subsystems; reactions are grouped by the subsystem or pathway that their identifiers have in BiGG, VMH, KEGG or MetaCyc, so a group may be only a fragment of its pathway.

reaction | equation | compartment | EC | gene rule | PMID
(11Z)-3-oxo-icos-11-enoyl-[acp] synthase | an oleoyl-[acp] + a malonyl-[acp] + H+ => an (11Z)-3-oxo-icos-11-enoyl-[acp] + a soluble [acyl-carrier protein] + CO2 | cytosol | - | NODE_242_length_74186_cov_48.684734_50 | -
(11Z)-3-oxo-icos-11-enoyl-[acp] reductase | an (11Z)-3-oxo-icos-11-enoyl-[acp] + NADPH + H+ => a (3R,11Z)-3-hydroxy-icos-11-enoyl-[acp] + NADP+ | cytosol | - | (NODE_196_length_83039_cov_48.664622_11) or (NODE_54_length_149201_cov_45.837227_91) or (NODE_242_length_74186_cov_48.684734_51) | -
(3R,11Z)-3-hydroxy-icos-11-enoyl-[acp] dehydratase | a (3R,11Z)-3-hydroxy-icos-11-enoyl-[acp] => a (2E,11Z)-icosa-2,11-dienoyl-[acp] + H2O | cytosol | - | NODE_242_length_74186_cov_48.684734_48 | -
(2E,11Z)-icosa-2,11-dienoyl-[acp] reductase | a (2E,11Z)-icosa-2,11-dienoyl-[acp] + NADH + H+ => a gondoyl-[acp] + NAD+ | cytosol | - | NODE_242_length_74186_cov_48.684734_53 | -

Subsystem: gondoate biosynthesis (anaerobic)